One subsystem of Staphylococcus aureus subsp. aureus str. Newman SEED model (ModelSEED/ProjectNotebooks), a genome-scale metabolic model of Staphylococcus aureus subsp. aureus str. Newman: 14 reactions and 15 genes.

1. (S)-Malate hydro-lyase, EC 4.2.1.2
   L-Malate ⇌ H2O + Fumarate  (cytosol)
   Genes: peg.1687

2. Succinate:CoA ligase (ADP-forming), EC 6.2.1.5
   ATP + CoA + Succinate ⇌ ADP + Phosphate + Succinyl-CoA  (cytosol)
   Genes: peg.1120 and peg.1121 and peg.1120

3. 2-oxoglutarate synthase (rev), EC 1.2.7.3
   CO2 + H+ + Succinyl-CoA + Reducedferredoxin ⇌ CoA + 2-Oxoglutarate + Oxidizedferredoxin  (cytosol)
   Genes: peg.1164

4. 2-Oxoglutarate:Thiamin diphosphate 2-oxidoreductase(decarboxylating, EC 1.2.4.2
   2-Oxoglutarate + TPP + H+ → CO2 + 3-Carboxy-1-hydroxypropyl-ThPP  (cytosol)
   Genes: peg.1283

5. 3-Carboxy-1-hydroxypropyl-ThPP:lipoamde, EC 1.2.4.2
   Lipoamide + 3-Carboxy-1-hydroxypropyl-ThPP ⇌ TPP + S-Succinyldihydrolipoamide  (cytosol)
   Genes: peg.1283

6. succinyl-CoA:enzyme N6-(dihydrolipoyl)lysine S-succinyltransferase, EC 2.3.1.61
   Succinyl-CoA + Dihydrolipoamide ⇌ CoA + S-Succinyldihydrolipoamide  (cytosol)
   Genes: peg.1282

7. Dihydrolipoamide:NAD+ oxidoreductase, EC 1.8.1.4
   NAD + Dihydrolipoamide ⇌ NADH + H+ + Lipoamide  (cytosol)
   Genes: peg.929 and peg.930 and peg.929 and peg.930 and peg.931 and peg.929 and peg.930 and peg.931 and peg.932 and peg.929

8. (S)-Malate:(acceptor) oxidoreductase, EC 1.1.99.16
   FAD + L-Malate ⇌ Oxaloacetate + FADH2  (cytosol)
   Genes: (peg.2195) or (peg.2417)

9. Citrate oxaloacetate-lyase ((pro-3S)-CH2COO- -> acetyl-CoA), EC 2.3.3.1
   H2O + Acetyl-CoA + Oxaloacetate → CoA + H+ + Citrate  (cytosol)
   Genes: peg.1539

10. citrate hydro-lyase, EC 4.2.1.3
   Citrate ⇌ Isocitrate  (cytosol)
   Genes: peg.1225

11. Isocitrate:NADP+ oxidoreductase (decarboxylating), EC 1.1.1.42
   NADP + Isocitrate ⇌ NADPH + H+ + Oxalosuccinate  (cytosol)
   Genes: peg.1538

12. Oxalosuccinate:NADP+ oxidoreductase (decarboxylating), EC 1.1.1.42
   H+ + Oxalosuccinate → CO2 + 2-Oxoglutarate  (cytosol)
   Genes: peg.1538

13. isocitrate hydro-lyase, EC 4.2.1.3
   Isocitrate ⇌ H2O + cis-Aconitate  (cytosol)
   Genes: peg.1225

14. citrate hydro-lyase, EC 4.2.1.3
   Citrate ⇌ H2O + cis-Aconitate  (cytosol)
   Genes: peg.1225

Genes: peg.1538, peg.1225, peg.1687, peg.1539, peg.1120, peg.1121, peg.1164, peg.929, peg.930, peg.931, peg.932, peg.2195, peg.2417, peg.1282, peg.1283

Subsystem: TCA Cycle